One subsystem of AGORA2 Sarcina nov ERR171270, a genome-scale metabolic model of Sarcina nov ERR171270, version 2.01: 3 reactions and 6 genes.

1. 2-Oxobutanoate formate lyase, EC 2.3.1.54
   2-Oxobutanoate + CoA → Formate + Propanoyl-CoA  (cytosol)
   Genes: ERR171270.contigs.RAST.CDS.1498 or ERR171270.contigs.RAST.CDS.2760 or ERR171270.contigs.RAST.CDS.1124

2. Phosphate acetyltransferase, EC 2.3.1.8
   phosphate + Propanoyl-CoA → CoA + Propanoyl phosphate  (cytosol)
   Genes: ERR171270.contigs.RAST.CDS.1867

3. Propionate kinase, EC 2.7.2.1
   ADP + Propanoyl phosphate ⇌ ATP + Propionate  (cytosol)
   Genes: ERR171270.contigs.RAST.CDS.1768 or ERR171270.contigs.RAST.CDS.1868

Genes: ERR171270.contigs.RAST.CDS.1498, ERR171270.contigs.RAST.CDS.2760, ERR171270.contigs.RAST.CDS.1124, ERR171270.contigs.RAST.CDS.1768, ERR171270.contigs.RAST.CDS.1868, ERR171270.contigs.RAST.CDS.1867

Subsystem: Propanoate metabolism